AGORA 1.03 Campylobacter upsaliensis JV21: Pyrimidine catabolism
Organism: Campylobacter upsaliensis JV21
4 reactions and 1 gene.

- dUMP + H2O -> Deoxyuridine + phosphate in the cytosol. 5-Nucleotidase (dUMP) (EC 3.1.3.5, 3.1.3.89), encoded by 888826.3.peg.127.
- H2O + UMP -> phosphate + Uridine in the cytosol. 5-Nucleotidase (UMP) (EC 3.1.3.5), no gene assigned.
- CMP + H2O -> Cytidine + phosphate in the cytosol. 5-Nucleotidase (CMP) (EC 3.1.3.5, 3.1.3.91), no gene assigned.
- dTMP + H2O -> phosphate + Thymidine in the cytosol. 5-Nucleotidase (dTMP) (EC 3.1.3.35, 3.1.3.5, 3.1.3.89), no gene assigned.